Drug metabolism in Staphylococcus aureus PM1
Subsystem of AGORA2 Staphylococcus aureus PM1, a genome-scale metabolic model of Staphylococcus aureus PM1, version 2.01. It holds 7 reactions and 4 genes.

1. 5-aminosalicylic acid acetylation (AC5ASAe)
   5-Aminosalicylic Acid (Mesalamine) [extracellular space] + Acetyl-CoA [cytosol] → N-Acetyl-5-Aminosalicylic Acid [extracellular space] + CoA [cytosol]
   Genes: 1147034.3.1812_49.peg

2. Glycerone Phosphate Phosphohydrolase (Fostamatinib) (ALKP_R788e)
   O2 [extracellular space] + R788 (Fostamatinib) [extracellular space] → CO2 [extracellular space] + H+ [cytosol] + phosphate [cytosol] + R406 [extracellular space]
   Genes: 1147034.3.1982.peg

3. Chloramphenicol Microbiota nitroreduction (CAP_NR)
   Chloramphenicol + H+ + NADPH ⇌ H2O + NADP+ + Nitrosochloramphenicol  (cytosol)
   Genes: 1147034.3.268.peg

4. Clonazepam Microbiota nitroreduction (CZP_NR)
   Clonazepam + 3 H+ + 3 NADPH ⇌ 7-Aminoclonazepam + 2 H2O + 3 NADP+  (cytosol)
   Genes: 1147034.3.268.peg

5. Cytidine Deaminase (Gemcitabine) (DFDCYTDD)
   Gemcitabine + H2O + H+ → 2,2-Difluorodeoxyuridine + Ammonium  (cytosol)
   Genes: 1147034.3.1007.peg

6. 5-aminosalicylic acid acetylation (ISNZDAe)
   Acetyl-CoA [cytosol] + Isoniazid [extracellular space] ⇌ N-Acetylisoniazid [extracellular space] + CoA [cytosol]
   Genes: 1147034.3.1812_49.peg

7. Nitrazepam Microbiota nitroreduction (NZP_NR)
   3 H+ + 3 NADPH + Nitrazepam, Benzalin, Neozepam ⇌ 7-Amino Nitrozepam + 2 H2O + 3 NADP+  (cytosol)
   Genes: 1147034.3.268.peg

Genes: 1147034.3.1812_49.peg, 1147034.3.1982.peg, 1147034.3.268.peg, 1147034.3.1007.peg